Efferocytosis - Klebsiella aerogenes EA1509E
KEGG pathway ear04148
Organism: Klebsiella aerogenes EA1509E (Prokaryotes > Bacteria > Enterobacteria > Klebsiella)
Projected from a reference pathway through KEGG orthologs, so not all of it need apply to this organism.
Class: Cellular Processes > Transport and catabolism

Genes
- CCG29960: Arginase (EC 3.5.3.1) [K01476; EC 3.5.3.1]
- CCG33338: Ornithine decarboxylase (EC 4.1.1.17) [K01581; EC 4.1.1.17]
- CCG33488: Ornithine decarboxylase (EC 4.1.1.17) [K01581; EC 4.1.1.17]
